Transport, solvent extrusion in an organism or community that the file does not name
Subsystem of Mergem of iABA974 (mergem v1.1.0) (AzizBenA/iABA974_SoF1_GEM), a genome-scale metabolic model of an organism or community that the file does not name. It holds 17 reactions and 12 genes.
The model file names no subsystems; reactions are grouped by the subsystem or pathway that their identifiers have in BiGG, VMH, KEGG or MetaCyc, so a group may be only a fragment of its pathway.

1. Ampicilin  transport out via proton antiport TtgABC system  periplasmexternal (APCt6)
   Ampicillin [periplasm] + H+ [periplasm] → Ampicillin [extracellular space] + H+ [cytosol]
   Genes: (AAFOLC_16065 and AAFOLC_16070) or (AAFOLC_08680 and AAFOLC_08690 and AAFOLC_12945)

2. Chloramphenicol extrusion (CMt2ex)
   Chloramphenicol [cytosol] + H+ [periplasm] → Chloramphenicol [extracellular space] + H+ [cytosol]
   Genes: (AAFOLC_16065 and AAFOLC_16070) or (AAFOLC_08680 and AAFOLC_08690 and AAFOLC_12945)

3. Chloramphenicol extrusion via ABC system (CMtexabc)
   ATP [cytosol] + Chloramphenicol [cytosol] + H2O [cytosol] → ADP [cytosol] + Chloramphenicol [extracellular space] + H+ [cytosol] + Phosphate [cytosol]
   Genes: AAFOLC_03020 and AAFOLC_03025

4. Formaldehyde extrusion pump (FALDep)
   Formaldehyde [cytosol] + H+ [periplasm] → Formaldehyde [extracellular space] + H+ [cytosol]
   Genes: AAFOLC_06175 and AAFOLC_06180 and AAFOLC_18195

5. Indole 3 acetic acid export  periplasm (IND3ACtpp)
   H+ [periplasm] + Indole 3 acetate [cytosol] → H+ [cytosol] + Indole 3 acetate [periplasm]
   Genes: AAFOLC_13080

6. Indole transport out via proton antiport  cytosolexternal (INDOLEt5)
   H+ [periplasm] + Indole [cytosol] → H+ [cytosol] + Indole [extracellular space]
   Genes: (AAFOLC_16065 and AAFOLC_16070) or (AAFOLC_08680 and AAFOLC_08690 and AAFOLC_12945)

7. Indole transport out via proton antiport  periplasmexternal (INDOLEt6)
   H+ [periplasm] + Indole [periplasm] → H+ [cytosol] + Indole [extracellular space]
   Genes: (AAFOLC_16065 and AAFOLC_16070) or (AAFOLC_08680 and AAFOLC_08690 and AAFOLC_12945)

8. M xylene  transport out via proton antiport  cytosolexternal (MXYLt5)
   H+ [periplasm] + M-Xylene [cytosol] → H+ [cytosol] + M-Xylene [extracellular space]
   Genes: (AAFOLC_16065 and AAFOLC_16070) or (AAFOLC_08680 and AAFOLC_08690 and AAFOLC_12945)

9. M xylene transport out via proton antiport  periplasmexternal (MXYLt6)
   H+ [periplasm] + M-Xylene [periplasm] → H+ [cytosol] + M-Xylene [extracellular space]
   Genes: (AAFOLC_16065 and AAFOLC_16070) or (AAFOLC_08680 and AAFOLC_08690 and AAFOLC_12945)

10. Phenylethanol extrusiont via ABC system (PEALtabc)
   ATP [cytosol] + H2O [cytosol] + Phenylethyl alcohol [cytosol] → ADP [cytosol] + H+ [cytosol] + Phenylethyl alcohol [extracellular space] + Phosphate [cytosol]
   Genes: AAFOLC_03020 and AAFOLC_03025

11. P xylene  transport out via proton antiport  cytosolexternal (PXYLt5)
   H+ [periplasm] + P-methyltoluene [cytosol] → H+ [cytosol] + P-methyltoluene [extracellular space]
   Genes: (AAFOLC_16065 and AAFOLC_16070) or (AAFOLC_08680 and AAFOLC_08690 and AAFOLC_12945)

12. P xylene transport out via proton antiport  periplasmexternal (PXYLt6)
   H+ [periplasm] + P-methyltoluene [periplasm] → H+ [cytosol] + P-methyltoluene [extracellular space]
   Genes: (AAFOLC_16065 and AAFOLC_16070) or (AAFOLC_08680 and AAFOLC_08690 and AAFOLC_12945)

13. Toluene  transport out via proton antiport  cytosolexternal (TOLt5)
   H+ [periplasm] + Toluene [cytosol] → H+ [cytosol] + Toluene [extracellular space]
   Genes: (AAFOLC_16065 and AAFOLC_16070) or (AAFOLC_08680 and AAFOLC_08690 and AAFOLC_12945)

14. Toluene  transport out via proton antiport  cytosolperiplasm (TOLt7)
   H+ [periplasm] + Toluene [cytosol] → H+ [cytosol] + Toluene [periplasm]
   Genes: AAFOLC_00740

15. Toluene transport out via proton antiport  periplasmexternal (TOLt6)
   H+ [periplasm] + Toluene [periplasm] → H+ [cytosol] + Toluene [extracellular space]
   Genes: (AAFOLC_16065 and AAFOLC_16070) or (AAFOLC_08680 and AAFOLC_08690 and AAFOLC_12945)

16. Tetracycline transport via TtgABC  system (TTRCYCt5)
   H+ [periplasm] + Tetracycline [cytosol] → H+ [cytosol] + Tetracycline [extracellular space]
   Genes: (AAFOLC_16065 and AAFOLC_16070) or (AAFOLC_08680 and AAFOLC_08690 and AAFOLC_12945)

17. Tetracycline Efflux  MSF (TTRCYCt7pp)
   H+ [periplasm] + Tetracycline [cytosol] → H+ [cytosol] + Tetracycline [periplasm]
   Genes: AAFOLC_00740

Genes: AAFOLC_16065, AAFOLC_16070, AAFOLC_08680, AAFOLC_08690, AAFOLC_12945, AAFOLC_03020, AAFOLC_03025, AAFOLC_06175, AAFOLC_06180, AAFOLC_18195, AAFOLC_13080, AAFOLC_00740